Terpenoid backbone biosynthesis in Staphylococcus aureus M1216
Subsystem of AGORA2 Staphylococcus aureus M1216, a genome-scale metabolic model of Staphylococcus aureus M1216, version 2.01. It holds 7 reactions and 5 genes.

reaction | equation | compartment | EC | gene rule | PMID
GGTT: geranylgeranyltranstransferase | 2-trans,6-trans,10-trans-geranylgeranyl diphosphate(3-) + Isopentenyl diphosphate → all-trans-Pentaprenyl diphosphate + Diphosphate | cytosol | 2.5.1.81 | U79_RS08510 or U79_RS08520 | -
PPTT: trans-pentaprenyltranstransferase | Isopentenyl diphosphate + all-trans-Pentaprenyl diphosphate → all-trans-Hexaprenyl diphosphate + Diphosphate | cytosol | 2.5.1.90 | U79_RS08510 or U79_RS08520 | -
HEXTT: trans-hexaprenyltranstransferase | all-trans-Hexaprenyl diphosphate + Isopentenyl diphosphate → all-trans-Heptaprenyl diphosphate + Diphosphate | cytosol | 2.5.1.30 | U79_RS08520 and U79_RS08510 | -
HETT: all-trans-Heptaprenyltransferase | all-trans-Heptaprenyl diphosphate + Isopentenyl diphosphate → all-trans-Octaprenyl diphosphate + Diphosphate | cytosol | 2.5.1.90 | - | -
MEPCT: 2-C-methyl-D-erythritol 4-phosphate cytidylyltransferase | 2-C-methyl-D-erythritol 4-phosphate + CTP + H+ → 4-(cytidine 5-diphospho)-2-C-methyl-D-erythritol + Diphosphate | cytosol | 2.7.7.60 | U79_RS15580 or U79_RS15600 | -
CDPMEK: 4-(cytidine 5-diphospho)-2-C-methyl-D-erythritol kinase | 4-(cytidine 5-diphospho)-2-C-methyl-D-erythritol + ATP → 2-phospho-4-(cytidine 5-diphospho)-2-C-methyl-D-erythritol + ADP + H+ | cytosol | 2.7.1.148 | U79_RS16730 | -
PREN: prenyl transferase | Farnesyl diphosphate + 4 Isopentenyl diphosphate → all-trans-Heptaprenyl diphosphate + 4 Diphosphate | cytosol | 2.5.1.30 | - | -

Genes: U79_RS16730, U79_RS08510, U79_RS08520, U79_RS15580, U79_RS15600